A KEGG organism pathway
Organism: Sinorhizobium sp. CCBAU 05631 (Prokaryotes > Bacteria > Alphaproteobacteria > Sinorhizobium) (part 3 of 10)
Derived from the reference map by orthology, which does not show that the pathway is active here.

Reaction sequence 23
Step 2: N,N-Dimethylglycine <=> Sarcosine. N,N-Dimethylglycine + Tetrahydrofolate + Electron-transferring flavoprotein <=> Sarcosine + 5,10-Methylenetetrahydrofolate + Reduced electron-transferring flavoprotein (R01565, EC 1.5.8.4). Catalysed by dimethylglycine dehydrogenase: SS05631_c23310.
Step 3: Sarcosine <=> Glycine. Sarcosine + H2O + Oxygen <=> Glycine + Formaldehyde + Hydrogen peroxide (R00610, EC 1.5.3.1). Catalysed by sarcosine oxidase, subunit alpha: SS05631_c33290; sarcosine oxidase, subunit beta: SS05631_c33310; sarcosine oxidase, subunit delta: SS05631_c33300; sarcosine oxidase, subunit gamma: SS05631_c33280. Alternatively: Sarcosine + Tetrahydrofolate + Oxygen <=> Glycine + 5,10-Methylenetetrahydrofolate + Hydrogen peroxide (R12967, EC 1.5.3.24). Catalysed by sarcosine oxidase, subunit alpha: SS05631_c33290; sarcosine oxidase, subunit beta: SS05631_c33310; sarcosine oxidase, subunit delta: SS05631_c33300; sarcosine oxidase, subunit gamma: SS05631_c33280.
Step 4: Glycine <=> L-Serine. 5,10-Methylenetetrahydrofolate + Glycine + H2O <=> Tetrahydrofolate + L-Serine (R00945, EC 2.1.2.1). Catalysed by glycine hydroxymethyltransferase: SS05631_c09480.
Step 5: L-Serine <=> Pyruvate. L-Serine <=> Pyruvate + Ammonia (R00220, EC 4.3.1.17, 4.3.1.19). Catalysed by L-serine dehydratase: SS05631_c11840; threonine dehydratase: SS05631_b62100, SS05631_c14880, SS05631_c28300, SS05631_c28490, SS05631_c28600.

Reaction sequence 24 (genes listed for only part of it)
Step 1: AMP <=> IMP. Reaction R00181. No gene is listed for this step.
Step 2: IMP <=> Inosine. IMP + H2O <=> Inosine + Orthophosphate (R01126, EC 3.1.3.5). Catalysed by 5'/3'-nucleotidase: SS05631_c13170; 5'-nucleotidase / UDP-sugar diphosphatase: SS05631_c32590.
Step 3: From the substrate of step 1: AMP <=> Adenosine. AMP + H2O <=> Adenosine + Orthophosphate (R00183, EC 3.1.3.5). Catalysed by 5'/3'-nucleotidase: SS05631_c13170; 5'-nucleotidase / UDP-sugar diphosphatase: SS05631_c32590.
Step 4: Adenosine <=> Inosine. Adenosine + H2O <=> Inosine + Ammonia (R01560, EC 3.5.4.4). Catalysed by adenosine deaminase: SS05631_c38910; purine-nucleoside/S-methyl-5'-thioadenosine phosphorylase / adenosine deaminase: SS05631_c24140.
Step 5: Inosine <=> Hypoxanthine. Inosine + Orthophosphate <=> Hypoxanthine + alpha-D-Ribose 1-phosphate (R01863, EC 2.4.2.1). Catalysed by purine-nucleoside phosphorylase: SS05631_c38870; purine-nucleoside/S-methyl-5'-thioadenosine phosphorylase / adenosine deaminase: SS05631_c24140.
Step 6: Hypoxanthine <=> Xanthine. Hypoxanthine + NAD+ + H2O <=> Xanthine + NADH + H+ (R01768, EC 1.17.1.4). Catalysed by xanthine dehydrogenase YagR molybdenum-binding subunit: SS05631_c09520; xanthine dehydrogenase YagS FAD-binding subunit: SS05631_c09530; xanthine dehydrogenase small subunit: SS05631_b59060, SS05631_c24880; xanthine dehydrogenase large subunit: SS05631_b59050, SS05631_c24890; xanthine dehydrogenase YagT iron-sulfur-binding subunit: SS05631_c09540.
Step 7: Xanthine <=> Urate. Xanthine + NAD+ + H2O <=> Urate + NADH + H+ (R02103, EC 1.17.1.4). Catalysed by xanthine dehydrogenase YagR molybdenum-binding subunit: SS05631_c09520; xanthine dehydrogenase YagS FAD-binding subunit: SS05631_c09530; xanthine dehydrogenase small subunit: SS05631_b59060, SS05631_c24880; xanthine dehydrogenase large subunit: SS05631_b59050, SS05631_c24890; xanthine dehydrogenase YagT iron-sulfur-binding subunit: SS05631_c09540.

Reaction sequence 25
Step 1: IMP <=> Xanthosine 5'-phosphate. IMP + NAD+ + H2O <=> Xanthosine 5'-phosphate + NADH + H+ (R01130, EC 1.1.1.205). Catalysed by IMP dehydrogenase: SS05631_c04630.
Step 2: Xanthosine 5'-phosphate <=> GMP. ATP + Xanthosine 5'-phosphate + Ammonia <=> AMP + Diphosphate + GMP (R01230, EC 6.3.5.2). Catalysed by GMP synthase (glutamine-hydrolysing): SS05631_c35210, SS05631_c40920. Alternatively: ATP + Xanthosine 5'-phosphate + L-Glutamine + H2O <=> AMP + Diphosphate + GMP + L-Glutamate (R01231, EC 6.3.5.2). Catalysed by GMP synthase (glutamine-hydrolysing): SS05631_c35210, SS05631_c40920.
Step 3: GMP <=> GDP. ATP + GMP <=> ADP + GDP (R00332, EC 2.7.4.8). Catalysed by guanylate kinase: SS05631_c08780.
Step 4: GDP <=> GTP. ATP + GDP <=> ADP + GTP (R00330, EC 2.7.4.6). Catalysed by nucleoside-diphosphate kinase: SS05631_c08950.

Reaction sequence 26
Step 1: UMP <=> UDP. ATP + UMP <=> ADP + UDP (R00158, EC 2.7.4.22). Catalysed by uridylate kinase: SS05631_c12800.
Step 2: UDP <=> UTP. ATP + UDP <=> ADP + UTP (R00156, EC 2.7.4.6). Catalysed by nucleoside-diphosphate kinase: SS05631_c08950.
Step 3: UTP <=> CTP. ATP + UTP + Ammonia <=> ADP + Orthophosphate + CTP (R00571, EC 6.3.4.2). Catalysed by CTP synthase: SS05631_c12210. Alternatively: ATP + UTP + L-Glutamine + H2O <=> ADP + Orthophosphate + CTP + L-Glutamate (R00573, EC 6.3.4.2). Catalysed by CTP synthase: SS05631_c12210.
Step 4: CTP <=> CDP. ATP + CDP <=> ADP + CTP (R00570, EC 2.7.4.6). Catalysed by nucleoside-diphosphate kinase: SS05631_c08950.

Reaction sequence 27
Step 1: D-Glucuronate <=> D-Fructuronate (R01482, EC 5.3.1.12). Catalysed by glucuronate isomerase: SS05631_b57650.
Step 2: D-Fructuronate <=> D-Mannonate. D-Mannonate + NAD+ <=> D-Fructuronate + NADH + H+ (R02454, EC 1.1.1.57). Catalysed by fructuronate reductase: SS05631_b53910.
Step 3: D-Mannonate <=> 2-Dehydro-3-deoxy-D-gluconate. D-Mannonate <=> 2-Dehydro-3-deoxy-D-gluconate + H2O (R05606, EC 4.2.1.8). Catalysed by mannonate dehydratase: SS05631_b54560, SS05631_b56970.
Step 4: 2-Dehydro-3-deoxy-D-gluconate <=> 2-Dehydro-3-deoxy-6-phospho-D-gluconate. ATP + 2-Dehydro-3-deoxy-D-gluconate <=> ADP + 2-Dehydro-3-deoxy-6-phospho-D-gluconate (R01541, EC 2.7.1.45). Catalysed by 2-dehydro-3-deoxygluconokinase: SS05631_c24760.
Step 5: 2-Dehydro-3-deoxy-6-phospho-D-gluconate <=> Pyruvate + D-Glyceraldehyde 3-phosphate. 2-Dehydro-3-deoxy-6-phospho-D-gluconate <=> D-Glyceraldehyde 3-phosphate + Pyruvate (R05605, EC 4.1.2.14). Catalysed by 2-dehydro-3-deoxyphosphogluconate aldolase / (4S)-4-hydroxy-2-oxoglutarate aldolase: SS05631_c27380.

Reaction sequence 28
Step 1: L-Tyrosine <=> 3-(4-Hydroxyphenyl)pyruvate. L-Tyrosine + 2-Oxoglutarate <=> 3-(4-Hydroxyphenyl)pyruvate + L-Glutamate (R00734, EC 2.6.1.1, 2.6.1.57, 2.6.1.9). Catalysed by aspartate aminotransferase: SS05631_a49040, SS05631_b59400, SS05631_c23920, SS05631_c37120; histidinol-phosphate aminotransferase: SS05631_a45900, SS05631_c07880, SS05631_c30740, SS05631_c36900; aromatic-amino-acid transaminase: SS05631_c40860.
Step 2: 3-(4-Hydroxyphenyl)pyruvate <=> Homogentisate. 3-(4-Hydroxyphenyl)pyruvate + Oxygen <=> Homogentisate + CO2 (R02521, EC 1.13.11.27). Catalysed by 4-hydroxyphenylpyruvate dioxygenase: SS05631_c28030.
Step 3: Homogentisate <=> 4-Maleylacetoacetate. Homogentisate + Oxygen <=> 4-Maleylacetoacetate (R02519, EC 1.13.11.5). Catalysed by homogentisate 1,2-dioxygenase: SS05631_c28000.
Step 4: 4-Maleylacetoacetate <=> 4-Fumarylacetoacetate (R03181, EC 5.2.1.2). Catalysed by maleylacetoacetate isomerase: SS05631_c27970.
Step 5: 4-Fumarylacetoacetate <=> Acetoacetate + Fumarate. Acetoacetate + Fumarate <=> 4-Fumarylacetoacetate + H2O (R01364, EC 3.7.1.2). Catalysed by fumarylacetoacetate (FAA) hydrolase: SS05631_c27980.

Reaction sequence 29
Step 1: L-Histidine <=> Urocanate. L-Histidine <=> Urocanate + Ammonia (R01168, EC 4.3.1.3). Catalysed by histidine ammonia-lyase: SS05631_b58440, SS05631_c31100.
Step 2: Urocanate <=> 4-Imidazolone-5-propanoate. 4-Imidazolone-5-propanoate <=> Urocanate + H2O (R02914, EC 4.2.1.49). Catalysed by urocanate hydratase: SS05631_b58460.
Step 3: 4-Imidazolone-5-propanoate <=> N-Formimino-L-glutamate. 4-Imidazolone-5-propanoate + H2O <=> N-Formimino-L-glutamate (R02288, EC 3.5.2.7). Catalysed by imidazolonepropionase: SS05631_b58430.
Step 4: N-Formimino-L-glutamate <=> N-Formyl-L-glutamate. N-Formimino-L-glutamate + H2O <=> N-Formyl-L-glutamate + Ammonia (R02286, EC 3.5.3.13). Catalysed by formimidoylglutamate deiminase: SS05631_c31060.
Step 5: N-Formyl-L-glutamate <=> L-Glutamate. N-Formyl-L-glutamate + H2O <=> Formate + L-Glutamate (R00525, EC 3.5.1.68). Catalysed by N-formylglutamate deformylase: SS05631_b58450.

Reaction sequence 30
Step 1: L-Aspartate <=> Iminoaspartate. L-Aspartate + Oxygen <=> Iminoaspartate + Hydrogen peroxide (R00481, EC 1.4.3.16). Catalysed by L-aspartate oxidase: SS05631_c08290.
Step 2: Iminoaspartate <=> Quinolinate. Quinolinate + 2 H2O + Orthophosphate <=> Iminoaspartate + Glycerone phosphate (R04292, EC 2.5.1.72). Catalysed by quinolinate synthase: SS05631_c08280.
Step 3: Quinolinate <=> Nicotinate D-ribonucleotide. Nicotinate D-ribonucleotide + Diphosphate + CO2 <=> Quinolinate + 5-Phospho-alpha-D-ribose 1-diphosphate (R03348, EC 2.4.2.19). Catalysed by nicotinate-nucleotide pyrophosphorylase (carboxylating): SS05631_c08300.
Step 4: Nicotinate D-ribonucleotide <=> Deamino-NAD+. ATP + Nicotinate D-ribonucleotide <=> Diphosphate + Deamino-NAD+ (R03005, EC 2.7.7.18). Catalysed by nicotinate-nucleotide adenylyltransferase: SS05631_c35770.
Step 5: Deamino-NAD+ <=> NAD+. ATP + Deamino-NAD+ + Ammonia <=> AMP + Diphosphate + NAD+ (R00189, EC 6.3.1.5). Catalysed by NAD+ synthase: SS05631_b54640, SS05631_c18530.

Reaction sequence 31
Step 1: Pantothenate <=> D-4'-Phosphopantothenate. ATP + Pantothenate <=> ADP + D-4'-Phosphopantothenate (R03018, EC 2.7.1.33). Catalysed by type I pantothenate kinase: SS05631_c38190.
Step 2: D-4'-Phosphopantothenate <=> (R)-4'-Phosphopantothenoyl-L-cysteine. CTP + D-4'-Phosphopantothenate + L-Cysteine <=> CMP + Diphosphate + (R)-4'-Phosphopantothenoyl-L-cysteine (R04231, EC 6.3.2.5). Catalysed by phosphopantothenoylcysteine decarboxylase / phosphopantothenate---cysteine ligase: SS05631_c41500.
Step 3: (R)-4'-Phosphopantothenoyl-L-cysteine <=> Pantetheine 4'-phosphate. (R)-4'-Phosphopantothenoyl-L-cysteine <=> Pantetheine 4'-phosphate + CO2 (R03269, EC 4.1.1.36). Catalysed by phosphopantothenoylcysteine decarboxylase / phosphopantothenate---cysteine ligase: SS05631_c41500.
Step 4: Pantetheine 4'-phosphate <=> Dephospho-CoA. ATP + Pantetheine 4'-phosphate <=> Diphosphate + Dephospho-CoA (R03035, EC 2.7.7.3). Catalysed by pantetheine-phosphate adenylyltransferase: SS05631_c17440.
Step 5: Dephospho-CoA <=> CoA. ATP + Dephospho-CoA <=> ADP + CoA (R00130, EC 2.7.1.24). Catalysed by dephospho-CoA kinase: SS05631_c37730.

Reaction sequence 32
Step 1: Pimeloyl-[acyl-carrier protein] <=> 8-Amino-7-oxononanoate. Pimeloyl-[acyl-carrier protein] + L-Alanine <=> 8-Amino-7-oxononanoate + Acyl-carrier protein + CO2 (R10124, EC 2.3.1.47). Catalysed by 8-amino-7-oxononanoate synthase: SS05631_c02020, SS05631_c26220.
Step 2: New starting compound: Pimeloyl-CoA <=> 8-Amino-7-oxononanoate. Pimeloyl-CoA + L-Alanine <=> 8-Amino-7-oxononanoate + CoA + CO2 (R03210, EC 2.3.1.47). Catalysed by 8-amino-7-oxononanoate synthase: SS05631_c02020, SS05631_c26220.
Step 3: 8-Amino-7-oxononanoate <=> 7,8-Diaminononanoate. S-Adenosyl-L-methionine + 8-Amino-7-oxononanoate <=> S-Adenosyl-4-methylthio-2-oxobutanoate + 7,8-Diaminononanoate (R03231, EC 2.6.1.62). Catalysed by adenosylmethionine---8-amino-7-oxononanoate aminotransferase: SS05631_c26200.
Step 4: 7,8-Diaminononanoate <=> Dethiobiotin. ATP + 7,8-Diaminononanoate + CO2 <=> ADP + Orthophosphate + Dethiobiotin (R03182, EC 6.3.3.3). Catalysed by dethiobiotin synthetase: SS05631_c26210.
Step 5: Dethiobiotin <=> Biotin. Dethiobiotin + Sulfur donor + 2 S-Adenosyl-L-methionine + 2 e- + 2 H+ <=> Biotin + 2 L-Methionine + 2 5'-Deoxyadenosine (R01078, EC 2.8.1.6). Catalysed by biotin synthase: SS05631_c26230.

Reaction sequence 33
Step 1: GTP <=> (8S)-3',8-Cyclo-7,8-dihydroguanosine 5'-triphosphate. GTP + S-Adenosyl-L-methionine + Reduced acceptor <=> (8S)-3',8-Cyclo-7,8-dihydroguanosine 5'-triphosphate + 5'-Deoxyadenosine + L-Methionine + Acceptor (R09394, EC 4.1.99.22). Catalysed by GTP 3',8-cyclase: SS05631_c18700.
Step 2: (8S)-3',8-Cyclo-7,8-dihydroguanosine 5'-triphosphate <=> Precursor Z. (8S)-3',8-Cyclo-7,8-dihydroguanosine 5'-triphosphate + H2O <=> Precursor Z + Diphosphate (R11372, EC 4.6.1.17). Catalysed by cyclic pyranopterin monophosphate synthase: SS05631_c14570.
Step 3: Precursor Z <=> Molybdopterin. Precursor Z + 2 Thiocarboxy-[sulfur-carrier protein] <=> Molybdopterin + 2 Sulfur-carrier protein (R09395, EC 2.8.1.12). Catalysed by molybdopterin synthase catalytic subunit: SS05631_c08990.
Step 4: Molybdopterin <=> Adenylated molybdopterin. ATP + Molybdopterin <=> Diphosphate + Adenylated molybdopterin (R09726, EC 2.7.7.75). Catalysed by molybdopterin adenylyltransferase: SS05631_c05460.
Step 5: Adenylated molybdopterin <=> Molybdoenzyme molybdenum cofactor. Adenylated molybdopterin + Molybdate <=> Molybdoenzyme molybdenum cofactor + AMP + H2O (R09735, EC 2.10.1.1). Catalysed by molybdopterin molybdotransferase: SS05631_c14560.

Reaction sequence 34
Step 1: IMP <=> N6-(1,2-Dicarboxyethyl)-AMP. GTP + IMP + L-Aspartate <=> GDP + Orthophosphate + N6-(1,2-Dicarboxyethyl)-AMP (R01135, EC 6.3.4.4). Catalysed by adenylosuccinate synthase: SS05631_c31720.
Step 2: N6-(1,2-Dicarboxyethyl)-AMP <=> AMP. N6-(1,2-Dicarboxyethyl)-AMP <=> Fumarate + AMP (R01083, EC 4.3.2.2). Catalysed by adenylosuccinate lyase: SS05631_c15910.
Step 3: AMP <=> ADP. ATP + AMP <=> 2 ADP (R00127, EC 2.7.4.3). Catalysed by adenylate kinase: SS05631_c11490.
Step 4: ADP <=> ATP. ATP + NDP <=> ADP + Nucleoside triphosphate (R00331, EC 2.7.4.6). Catalysed by nucleoside-diphosphate kinase: SS05631_c08950.

Reaction sequence 35
Step 1: Tetrahydrofolate <=> 5,10-Methylenetetrahydrofolate. Reaction R00945 (SS05631_c09480), as in step 4 of reaction sequence 23.
Step 2: 5,10-Methylenetetrahydrofolate <=> 5,10-Methenyltetrahydrofolate. 5,10-Methylenetetrahydrofolate + NADP+ <=> 5,10-Methenyltetrahydrofolate + NADPH (R01220, EC 1.5.1.5). Catalysed by methylenetetrahydrofolate dehydrogenase (NADP+) / methenyltetrahydrofolate cyclohydrolase: SS05631_c03550.
Step 3: 5,10-Methenyltetrahydrofolate <=> 10-Formyltetrahydrofolate. 5,10-Methenyltetrahydrofolate + H2O <=> 10-Formyltetrahydrofolate + H+ (R01655, EC 3.5.4.9). Catalysed by methylenetetrahydrofolate dehydrogenase (NADP+) / methenyltetrahydrofolate cyclohydrolase: SS05631_c03550.
Step 4: 10-Formyltetrahydrofolate <=> Tetrahydrofolate. Tetrahydrofolate + Formate + ATP <=> ADP + Orthophosphate + 10-Formyltetrahydrofolate (R00943, EC 6.3.4.3). Catalysed by formate--tetrahydrofolate ligase: SS05631_c24590.

Reaction sequence 36
Step 1: Glycine + Lipoylprotein <=> [Protein]-S8-aminomethyldihydrolipoyllysine + CO2 (R03425, EC 1.4.4.2). Catalysed by glycine cleavage system P protein (glycine dehydrogenase): SS05631_c16320.
Step 2: [Protein]-S8-aminomethyldihydrolipoyllysine + Tetrahydrofolate <=> Dihydrolipoylprotein + 5,10-Methylenetetrahydrofolate + Ammonia (R04125, EC 2.1.2.10). Catalysed by glycine cleavage system T protein (aminomethyltransferase): SS05631_c16340.
Step 3: Dihydrolipoylprotein <=> Lipoylprotein. Dihydrolipoylprotein + NAD+ <=> Lipoylprotein + NADH + H+ (R03815, EC 1.8.1.4). Catalysed by dihydrolipoyl dehydrogenase: SS05631_c12310, SS05631_c27940, SS05631_c34910.
Step 4: From the substrate of step 2: Glycine + Tetrahydrofolate <=> Ammonia + 5,10-Methylenetetrahydrofolate. Glycine + Tetrahydrofolate + NAD+ <=> 5,10-Methylenetetrahydrofolate + Ammonia + CO2 + NADH + H+ (R01221, EC 1.4.1.27). Catalysed by glycine cleavage system P protein (glycine dehydrogenase): SS05631_c16320; dihydrolipoyl dehydrogenase: SS05631_c12310, SS05631_c27940, SS05631_c34910; glycine cleavage system T protein (aminomethyltransferase): SS05631_c16340; glycine cleavage system H protein: SS05631_c16330.

Reaction sequence 37
Step 1: Catechol <=> cis,cis-Muconate. Catechol + Oxygen <=> cis,cis-Muconate (R00817, EC 1.13.11.1). Catalysed by catechol 1,2-dioxygenase: SS05631_b63180, SS05631_c27100.
Step 2: cis,cis-Muconate <=> (S)-5-Oxo-2,5-dihydrofuran-2-acetate (R06989, EC 5.5.1.1). Catalysed by muconate cycloisomerase: SS05631_c27120.
Step 3: (S)-5-Oxo-2,5-dihydrofuran-2-acetate <=> 2-Oxo-2,3-dihydrofuran-5-acetate (R06990, EC 5.3.3.4). Catalysed by muconolactone D-isomerase: SS05631_c27110.
Step 4: 2-Oxo-2,3-dihydrofuran-5-acetate <=> 3-Oxoadipate. 2-Oxo-2,3-dihydrofuran-5-acetate + H2O <=> 3-Oxoadipate (R02991, EC 3.1.1.24). Catalysed by 3-oxoadipate enol-lactonase: SS05631_b53420, SS05631_c27040.

Reaction sequence 38
Step 1: 3-Methyl-2-oxobutanoic acid + Acetyl-CoA <=> alpha-Isopropylmalate. alpha-Isopropylmalate + CoA <=> Acetyl-CoA + 3-Methyl-2-oxobutanoic acid + H2O (R01213, EC 2.3.3.13). Catalysed by 2-isopropylmalate synthase: SS05631_c08490, SS05631_c24470.
Step 2: alpha-Isopropylmalate => (2R,3S)-3-Isopropylmalate. alpha-Isopropylmalate <=> 2-Isopropylmaleate + H2O (R03968, EC 4.2.1.33). Catalysed by 3-isopropylmalate/(R)-2-methylmalate dehydratase large subunit: SS05631_c36220; 3-isopropylmalate/(R)-2-methylmalate dehydratase small subunit: SS05631_c36060. Then: (2R,3S)-3-Isopropylmalate <=> 2-Isopropylmaleate + H2O (R04001, EC 4.2.1.33). Catalysed by 3-isopropylmalate/(R)-2-methylmalate dehydratase large subunit: SS05631_c36220; 3-isopropylmalate/(R)-2-methylmalate dehydratase small subunit: SS05631_c36060.
Step 3: (2R,3S)-3-Isopropylmalate <=> 4-Methyl-2-oxopentanoate. (2R,3S)-3-Isopropylmalate + NAD+ <=> (2S)-2-Isopropyl-3-oxosuccinate + NADH + H+ (R04426, EC 1.1.1.85). Catalysed by 3-isopropylmalate dehydrogenase: SS05631_c37340. Then: 4-Methyl-2-oxopentanoate + CO2 <=> (2S)-2-Isopropyl-3-oxosuccinate (R01652). Non-enzymatic.

Reaction sequence 39 (genes listed for only part of it)
Step 1: Acetyl-CoA <=> Malonyl-CoA. ATP + Acetyl-CoA + HCO3- <=> ADP + Orthophosphate + Malonyl-CoA (R00742, EC 6.4.1.2). Catalysed by acetyl-CoA carboxylase, biotin carboxylase subunit: SS05631_c10800; acetyl-CoA carboxylase carboxyl transferase subunit alpha: SS05631_c30930; acetyl-CoA carboxylase carboxyl transferase subunit beta: SS05631_c38020; acetyl-CoA carboxylase biotin carboxyl carrier protein: SS05631_c10810.
Step 2: Malonyl-CoA <=> Malonyl-[acyl-carrier protein]. Malonyl-CoA + Acyl-carrier protein <=> CoA + Malonyl-[acyl-carrier protein] (R01626, EC 2.3.1.39). Catalysed by [acyl-carrier-protein] S-malonyltransferase: SS05631_c08720.
Step 3: From the substrate of step 1: Acetyl-CoA <=> Acetyl-[acyl-carrier protein]. Reaction R01624. No gene is listed for this step.
Step 4: Acetyl-[acyl-carrier protein] + Malonyl-[acyl-carrier protein] <=> Acetoacetyl-[acp]. Reaction R04355 (SS05631_c40500, SS05631_c08750, SS05631_c18850, SS05631_c19740, SS05631_c19750), as in step 1 of reaction sequence 1.
- Alternative to steps 3-4: Acetyl-CoA + Malonyl-[acyl-carrier protein] <=> Acetoacetyl-[acp]. Acetyl-CoA + Malonyl-[acyl-carrier protein] <=> Acetoacetyl-[acp] + CoA + CO2 (R10707, EC 2.3.1.180). Catalysed by 3-oxoacyl-[acyl-carrier-protein] synthase III: SS05631_c09690, SS05631_c26190.

Reaction sequence 40
Step 1: Octanoyl-[acp] <=> [Lipoyl-carrier protein E2]-N6-octanoyl-L-lysine. Octanoyl-[acp] + Lipoyl-carrier protein E2 <=> [Lipoyl-carrier protein E2]-N6-octanoyl-L-lysine + Acyl-carrier protein (R12427, EC 2.3.1.181). Catalysed by lipoyl(octanoyl) transferase: SS05631_c11700.
Step 2: [Lipoyl-carrier protein E2]-N6-octanoyl-L-lysine <=> Enzyme N6-(dihydrolipoyl)lysine. [Lipoyl-carrier protein E2]-N6-octanoyl-L-lysine + [Fe-S] cluster scaffold protein carrying a [4Fe-4S]2+ cluster + 2 S-Adenosyl-L-methionine + 2 Reduced [2Fe-2S] ferredoxin + 8 H+ <=> Enzyme N6-(dihydrolipoyl)lysine + [Fe-S] cluster scaffold protein + 2 Hydrogen sulfide + 4 Fe2+ + 2 L-Methionine + 2 5'-Deoxyadenosine + 2 Oxidized [2Fe-2S] ferredoxin (R12423, EC 2.8.1.8). Catalysed by lipoyl synthase: SS05631_c12330.
Step 3: From the substrate of step 1: Octanoyl-[acp] <=> [Glycine cleavage system H]-N6-octanoyl-L-lysine. Octanoyl-[acp] + Glycine cleavage system H <=> [Glycine cleavage system H]-N6-octanoyl-L-lysine + Acyl-carrier protein (R12428, EC 2.3.1.181). Catalysed by lipoyl(octanoyl) transferase: SS05631_c11700.
Step 4: [Glycine cleavage system H]-N6-octanoyl-L-lysine <=> Dihydrolipoylprotein. [Glycine cleavage system H]-N6-octanoyl-L-lysine + [Fe-S] cluster scaffold protein carrying a [4Fe-4S]2+ cluster + 2 S-Adenosyl-L-methionine + 2 Reduced [2Fe-2S] ferredoxin + 8 H+ <=> Dihydrolipoylprotein + [Fe-S] cluster scaffold protein + 2 Hydrogen sulfide + 4 Fe2+ + 2 L-Methionine + 2 5'-Deoxyadenosine + 2 Oxidized [2Fe-2S] ferredoxin (R12424, EC 2.8.1.8). Catalysed by lipoyl synthase: SS05631_c12330.

Reaction sequence 41
Step 1: GMP <=> Guanosine. GMP + H2O <=> Guanosine + Orthophosphate (R01227, EC 3.1.3.5). Catalysed by 5'/3'-nucleotidase: SS05631_c13170; 5'-nucleotidase / UDP-sugar diphosphatase: SS05631_c32590.
Step 2: Guanosine <=> Guanine. Guanosine + Orthophosphate <=> Guanine + alpha-D-Ribose 1-phosphate (R02147, EC 2.4.2.1). Catalysed by purine-nucleoside phosphorylase: SS05631_c38870; purine-nucleoside/S-methyl-5'-thioadenosine phosphorylase / adenosine deaminase: SS05631_c24140.
Step 3: Guanine <=> Xanthine. Guanine + H2O <=> Xanthine + Ammonia (R01676, EC 3.5.4.3). Catalysed by guanine deaminase: SS05631_b58980, SS05631_c24930.
Step 4: Xanthine <=> Urate. Reaction R02103 (SS05631_c09520, SS05631_c09530, SS05631_b59060, SS05631_c24880, SS05631_b59050, SS05631_c24890, SS05631_c09540), as in step 7 of reaction sequence 24.

Reaction sequence 42
Step 1: Ectoine <=> N(alpha)-Acetyl-L-2,4-diaminobutyrate. Ectoine + H2O <=> N(alpha)-Acetyl-L-2,4-diaminobutyrate (R09800, EC 3.5.4.44). Catalysed by ectoine hydrolase: SS05631_b62080.
Step 2: N(alpha)-Acetyl-L-2,4-diaminobutyrate <=> L-2,4-Diaminobutanoate. N(alpha)-Acetyl-L-2,4-diaminobutyrate + H2O <=> L-2,4-Diaminobutanoate + Acetate (R09801, EC 3.5.1.125). Catalysed by N2-acetyl-L-2,4-diaminobutanoate deacetylase: SS05631_b62070.
Step 3: L-2,4-Diaminobutanoate <=> L-Aspartate 4-semialdehyde. L-Glutamate + L-Aspartate 4-semialdehyde <=> 2-Oxoglutarate + L-2,4-Diaminobutanoate (R06977, EC 2.6.1.76). Catalysed by diaminobutyrate-2-oxoglutarate transaminase: SS05631_a47340, SS05631_a47500, SS05631_a47610; L-2,4-diaminobutyrate transaminase: SS05631_a47110, SS05631_b53160, SS05631_c28700.
Step 4: L-Aspartate 4-semialdehyde <=> L-Aspartate. L-Aspartate 4-semialdehyde + NAD+ + H2O <=> L-Aspartate + NADH + H+ (R09805, EC 1.2.1.-). Catalysed by aspartate-semialdehyde dehydrogenase: SS05631_b53170.

Reaction sequence 43
Step 1: 3-Phospho-D-glycerate <=> 3-Phosphonooxypyruvate. 3-Phospho-D-glycerate + NAD+ <=> 3-Phosphonooxypyruvate + NADH + H+ (R01513, EC 1.1.1.95). Catalysed by D-3-phosphoglycerate dehydrogenase / 2-oxoglutarate reductase: SS05631_b52710, SS05631_b56390, SS05631_c31740.
Step 2: 3-Phosphonooxypyruvate <=> O-Phospho-L-serine. O-Phospho-L-serine + 2-Oxoglutarate <=> 3-Phosphonooxypyruvate + L-Glutamate (R04173, EC 2.6.1.52). Catalysed by phosphoserine aminotransferase: SS05631_c31750.
Step 3: O-Phospho-L-serine <=> L-Serine. O-Phospho-L-serine + H2O <=> L-Serine + Orthophosphate (R00582, EC 3.1.3.3). Catalysed by phosphoserine phosphatase: SS05631_c21820.

Reaction sequence 44
Step 1: Chorismate <=> Prephenate (R01715, EC 5.4.99.5). Catalysed by chorismate mutase: SS05631_c36600.
Step 2: Prephenate <=> Phenylpyruvate. Prephenate <=> Phenylpyruvate + H2O + CO2 (R01373, EC 4.2.1.51). Catalysed by prephenate dehydratase: SS05631_c39870.
Step 3: Phenylpyruvate <=> L-Phenylalanine. L-Phenylalanine + 2-Oxoglutarate <=> Phenylpyruvate + L-Glutamate (R00694, EC 2.6.1.1, 2.6.1.57, 2.6.1.9). Catalysed by aspartate aminotransferase: SS05631_a49040, SS05631_b59400, SS05631_c23920, SS05631_c37120; histidinol-phosphate aminotransferase: SS05631_a45900, SS05631_c07880, SS05631_c30740, SS05631_c36900; aromatic-amino-acid transaminase: SS05631_c40860.

Reaction sequence 45
Step 1: Chorismate <=> Prephenate. Reaction R01715 (SS05631_c36600), as in step 1 of reaction sequence 44.
Step 2: Prephenate <=> L-Arogenate. Oxaloacetate + L-Arogenate <=> L-Aspartate + Prephenate (R01731, EC 2.6.1.57). Catalysed by aromatic-amino-acid transaminase: SS05631_c40860.
Step 3: L-Arogenate <=> L-Tyrosine. L-Arogenate + NAD+ <=> L-Tyrosine + CO2 + NADH + H+ (R00732, EC 1.3.1.43). Catalysed by cyclohexadieny/prephenate dehydrogenase: SS05631_c30730.

Reaction sequence 46
Step 1: L-Glutamate <=> L-Glutamyl 5-phosphate. ATP + L-Glutamate <=> ADP + L-Glutamyl 5-phosphate (R00239, EC 2.7.2.11). Catalysed by glutamate 5-kinase: SS05631_c35750.
Step 2: L-Glutamyl 5-phosphate <=> L-Glutamate 5-semialdehyde. L-Glutamate 5-semialdehyde + Orthophosphate + NADP+ <=> L-Glutamyl 5-phosphate + NADPH + H+ (R03313, EC 1.2.1.41). Catalysed by glutamate-5-semialdehyde dehydrogenase: SS05631_c35760.
Step 3: L-Glutamate 5-semialdehyde <=> (S)-1-Pyrroline-5-carboxylate. L-Glutamate 5-semialdehyde <=> (S)-1-Pyrroline-5-carboxylate + H2O (R03314). Non-enzymatic.
Step 4: (S)-1-Pyrroline-5-carboxylate <=> L-Proline. L-Proline + NADP+ <=> (S)-1-Pyrroline-5-carboxylate + NADPH + H+ (R01251, EC 1.5.1.2). Catalysed by pyrroline-5-carboxylate reductase: SS05631_b51850, SS05631_c24090.

Reaction sequence 47
Step 1: Propanoyl-CoA <=> (S)-Methylmalonyl-CoA. ATP + Propanoyl-CoA + HCO3- <=> ADP + Orthophosphate + (S)-Methylmalonyl-CoA (R01859, EC 6.4.1.3). Catalysed by propionyl-CoA carboxylase alpha subunit: SS05631_b53750; propionyl-CoA carboxylase beta subunit: SS05631_b53770.
Step 2: (S)-Methylmalonyl-CoA <=> (R)-Methylmalonyl-CoA. (R)-Methylmalonyl-CoA <=> (S)-Methylmalonyl-CoA (R02765, EC 5.1.99.1). Catalysed by methylmalonyl-CoA/ethylmalonyl-CoA epimerase: SS05631_c10340.
Step 3: (R)-Methylmalonyl-CoA <=> Succinyl-CoA (R00833, EC 5.4.99.2). Catalysed by methylmalonyl-CoA mutase: SS05631_b53740.

Reaction sequence 48
Step 1: alpha-D-Glucose <=> alpha-D-Glucose 6-phosphate. ATP + alpha-D-Glucose <=> ADP + alpha-D-Glucose 6-phosphate (R01786, EC 2.7.1.2). Catalysed by glucokinase: SS05631_c39160.
Step 2: alpha-D-Glucose 6-phosphate <=> D-Glucose 1-phosphate. D-Glucose 1-phosphate <=> alpha-D-Glucose 6-phosphate (R00959, EC 5.4.2.2). Catalysed by phosphoglucomutase: SS05631_c33250; phosphomannomutase / phosphoglucomutase: SS05631_b58000, SS05631_c13920.
Step 3: D-Glucose 1-phosphate <=> UDP-glucose. UTP + D-Glucose 1-phosphate <=> Diphosphate + UDP-glucose (R00289, EC 2.7.7.9). Catalysed by UTP--glucose-1-phosphate uridylyltransferase: SS05631_b55420, SS05631_c32730.

Reaction sequence 49
Step 1: Choline <=> Betaine aldehyde. Choline + Acceptor <=> Betaine aldehyde + Reduced acceptor (R01025, EC 1.1.99.1). Catalysed by choline dehydrogenase: SS05631_c06750.
Step 2: Betaine aldehyde <=> Betaine. Betaine aldehyde + NAD+ + H2O <=> Betaine + NADH + 2 H+ (R02565, EC 1.2.1.8). Catalysed by betaine-aldehyde dehydrogenase: SS05631_b51940, SS05631_c06760. Alternatively: Betaine aldehyde + NADP+ + H2O <=> Betaine + NADPH + 2 H+ (R02566, EC 1.2.1.8). Catalysed by betaine-aldehyde dehydrogenase: SS05631_b51940, SS05631_c06760.

Reaction sequence 50
Step 1: Nitrate <=> Nitrite. Nitrite + Acceptor + H2O <=> Nitrate + Reduced acceptor (R00798, EC 1.7.99.-). Catalysed by assimilatory nitrate reductase catalytic subunit: SS05631_b60550; nitrate reductase (cytochrome): SS05631_a44260; nitrate reductase (cytochrome), electron transfer subunit: SS05631_a44270.
Step 2: Nitrite <=> Ammonia. Ammonia + 3 NAD+ + 2 H2O <=> Nitrite + 3 NADH + 3 H+ (R00787, EC 1.7.1.4). Catalysed by nitrite reductase [NAD(P)H] small subunit: SS05631_b60540; nitrite reductase [NAD(P)H] large subunit: SS05631_b60530. Alternatively: Ammonia + 3 NADP+ + 2 H2O <=> Nitrite + 3 NADPH + 3 H+ (R00789, EC 1.7.1.4). Catalysed by nitrite reductase [NAD(P)H] small subunit: SS05631_b60540; nitrite reductase [NAD(P)H] large subunit: SS05631_b60530.

Reaction sequence 51
Step 1: Phosphatidylethanolamine <=> Phosphatidyl-N-methylethanolamine. S-Adenosyl-L-methionine + Phosphatidylethanolamine <=> S-Adenosyl-L-homocysteine + Phosphatidyl-N-methylethanolamine (R02056, EC 2.1.1.17). Catalysed by phosphatidylethanolamine/phosphatidyl-N-methylethanolamine N-methyltransferase: SS05631_c41130.
Step 2: Phosphatidyl-N-methylethanolamine <=> Phosphatidyl-N-dimethylethanolamine. S-Adenosyl-L-methionine + Phosphatidyl-N-methylethanolamine <=> S-Adenosyl-L-homocysteine + Phosphatidyl-N-dimethylethanolamine (R03424, EC 2.1.1.71). Catalysed by phosphatidylethanolamine/phosphatidyl-N-methylethanolamine N-methyltransferase: SS05631_c41130.
Step 3: Phosphatidyl-N-dimethylethanolamine <=> Phosphatidylcholine. S-Adenosyl-L-methionine + Phosphatidyl-N-dimethylethanolamine <=> S-Adenosyl-L-homocysteine + Phosphatidylcholine (R01320, EC 2.1.1.71). Catalysed by phosphatidylethanolamine/phosphatidyl-N-methylethanolamine N-methyltransferase: SS05631_c41130.

Reaction sequence 52
Step 1: Phosphatidate <=> CDP-diacylglycerol. CTP + Phosphatidate <=> Diphosphate + CDP-diacylglycerol (R01799, EC 2.7.7.41). Catalysed by phosphatidate cytidylyltransferase: SS05631_c01250, SS05631_c12830.
Step 2: CDP-diacylglycerol <=> Phosphatidylserine. CDP-diacylglycerol + L-Serine <=> CMP + Phosphatidylserine (R01800, EC 2.7.8.8). Catalysed by CDP-diacylglycerol---serine O-phosphatidyltransferase: SS05631_c08550.
Step 3: Phosphatidylserine <=> Phosphatidylethanolamine. Phosphatidylserine <=> Phosphatidylethanolamine + CO2 (R02055, EC 4.1.1.65). Catalysed by phosphatidylserine decarboxylase: SS05631_c08540.

Name of this pathway: Metabolic pathways - Sinorhizobium sp. CCBAU 05631
KEGG pathway sino01100
